Lactobacillus salivarius DSM 20555 = ATCC 11741 (Tjmoutinho/Lactobacillus): Arginine and proline metabolism
Organism: Ligilactobacillus salivarius DSM 20555 = ATCC 11741
14 reactions and 11 genes.
The model file names no subsystems; reactions are grouped by the subsystem or pathway that their identifiers have in BiGG, VMH, KEGG or MetaCyc, so a group may be only a fragment of its pathway.

1. ATP:L-glutamate 5-phosphotransferase (rxn00179_c), EC 2.7.2.11
   ATP + L-Glutamate <=> ADP + L-Glutamyl 5-phosphate  (cytosol)
   Genes: 1423799_._3_._peg_._339

2. L-glutamate-5-semialdehyde:NADP+ 5-oxidoreductase (phosphorylating) (rxn02373_c), EC 1.2.1.41
   NADPH + H+ + L-Glutamyl 5-phosphate => NADP + Phosphate + L-Glutamate5-semialdehyde  (cytosol)
   Genes: 1423799_._3_._peg_._340

3. L-glutamate 5-semialdehyde dehydratase (spontaneous) (rxn02374_c)
   L-Glutamate5-semialdehyde => H2O + H+ + 1-Pyrroline-5-carboxylate  (cytosol)

4. L-Proline:NADP+ 5-oxidoreductase (rxn00931_c), EC 1.5.1.2
   NADP + L-Proline <=> NADPH + 2 H+ + 1-Pyrroline-5-carboxylate  (cytosol)
   Genes: 1423799_._3_._peg_._923

5. L-Proline:NAD+ 5-oxidoreductase (rxn00929_c), EC 1.5.1.2
   NAD + L-Proline <=> NADH + 2 H+ + 1-Pyrroline-5-carboxylate  (cytosol)
   Genes: 1423799_._3_._peg_._923

6. L-Ornithine:2-oxo-acid aminotransferase (rxn00467_c), EC 2.6.1.13
   L-Glutamate + L-Glutamate5-semialdehyde => 2-Oxoglutarate + Ornithine  (cytosol)

7. L-ornithine carboxy-lyase (putrescine-forming) (rxn00470_c), EC 4.1.1.17
   Ornithine + H+ => CO2 + Putrescine  (cytosol)
   Genes: 1423799_._3_._peg_._1835 or 1423799_._3_._peg_._1606

8. L-ornithine ammonia-lyase (cyclizing; L-proline-forming) (rxn00471_c), EC 4.3.1.12
   Ornithine => NH3 + L-Proline  (cytosol)
   Genes: 1423799_._3_._peg_._246

9. L-Arginine:4-aminobutanoate amidinotransferase (rxn01461_c), EC 2.1.4.1
   L-Arginine + GABA <=> Ornithine + 4-Guanidinobutanoate  (cytosol)
   Genes: 1423799_._3_._peg_._519 or 1423799_._3_._peg_._930

10. gamma-glutamyl-gamma aminobutyric acid dehydrogenase (rxn05127_c), EC 1.2.1.-
   H2O + NADP + gamma-glutamyl-gamma-butyraldehyde => NADPH + 2 H+ + gamma-Glutamyl-GABA  (cytosol)
   Genes: 1423799_._3_._peg_._505

11. 4-Guanidinobutanamide amidohydrolase (rxn02275_c), EC 3.5.1.4
   H2O + 4-Guanidinobutanamide => NH3 + 4-Guanidinobutanoate  (cytosol)
   Genes: 1423799_._3_._peg_._949

12. carbamoyl-phosphate:N2-acetyl-L-ornithine carbamoyltransferase (rxn05012_c), EC 2.1.3.9
   Carbamoylphosphate + N-Acetylornithine => Phosphate + H+ + N-Acetyl-L-citrulline  (cytosol)
   Genes: 1423799_._3_._peg_._931

13. 4-aminobutanal:NAD+ 1-oxidoreductase (rxn01851_c), EC 1.2.1.-, 1.2.1.19, 1.2.1.3
   H2O + NAD + 4-Aminobutanal => NADH + 2 H+ + GABA  (cytosol)
   Genes: 1423799_._3_._peg_._505

14. rxn05126 (rxn05126_c), EC 1.2.1.-
   H2O + NAD + gamma-glutamyl-gamma-butyraldehyde => NADH + 2 H+ + gamma-Glutamyl-GABA  (cytosol)
   Genes: 1423799_._3_._peg_._505